One subsystem of The Consensus Genome-Scale Metabolic Model of Yeast (hongzhonglu/digital_cell_course), a genome-scale metabolic model of Saccharomyces cerevisiae S288C: 52 reactions and 28 genes.

1. carbamoyl-phosphate synthase (glutamine-hydrolysing), EC 2.1.3.2, 6.3.5.5
   2 ATP + bicarbonate + H2O + L-glutamine -> 2 ADP + carbamoyl phosphate + 2 H+ + L-glutamate + phosphate  (cytoplasm)
   Genes: URA2 [YJL130C] and CPA2 [YJR109C] and CPA1 [YOR303W]

2. aspartate carbamoyltransferase, EC 2.1.3.2, 6.3.5.5
   carbamoyl phosphate + L-aspartate -> H+ + N-carbamoyl-L-aspartate + phosphate  (cytoplasm)
   Genes: URA2 [YJL130C]

3. dihydroorotase, EC 3.5.2.3
   (S)-dihydroorotate + H2O <-> H+ + N-carbamoyl-L-aspartate  (cytoplasm)
   Genes: URA4 [YLR420W]
   Evidence: PMID 2897615

4. dCMP deaminase, EC 3.5.4.12
   dCMP + H+ + H2O <-> ammonium + dUMP  (cytoplasm)
   Genes: DCD1 [YHR144C]

5. thymidylate synthase, EC 2.1.1.45
   5,10-methylenetetrahydrofolate + dUMP -> dihydrofolic acid + dTMP  (cytoplasm)
   Genes: CDC21 [YOR074C]

6. uridylate kinase (dUMP), EC 2.7.4.14
   ATP + dUMP -> ADP + dUDP  (cytoplasm)
   Genes: URA6 [YKL024C]

7. nucleoside diphosphate kinase, EC 2.7.4.6
   ATP + dUDP <-> ADP + dUTP  (cytoplasm)
   Genes: YNK1 [YKL067W]

8. dUTP diphosphatase, EC 3.6.1.23
   dUTP + H2O -> diphosphate + dUMP + H+  (cytoplasm)
   Genes: HAM1 [YJR069C] or DUT1 [YBR252W]

9. 5'-nucleotidase (dUMP)
   dUMP + H2O -> 2'-deoxyuridine + phosphate  (cytoplasm)

10. deoxyuridine kinase (ATP:deoxyuridine)
   2'-deoxyuridine + ATP -> ADP + dUMP + H+  (cytoplasm)

11. dihydoorotic acid dehydrogenase, EC 1.3.98.1
   (S)-dihydroorotate + fumarate -> orotate + succinate  (cytoplasm)
   Genes: URA1 [YKL216W]
   Evidence: PMID 1409592

12. orotate phosphoribosyltransferase, EC 2.4.2.10
   diphosphate + orotidine 5'-(dihydrogen phosphate) <-> orotate + PRPP  (cytoplasm)
   Genes: URA5 [YML106W] or URA10 [YMR271C]

13. uracil phosphoribosyltransferase, EC 2.4.2.9
   PRPP + uracil -> diphosphate + UMP  (cytoplasm)
   Genes: FUR1 [YHR128W]

14. UMP kinase, EC 2.7.4.14
   ATP + UMP -> ADP + UDP  (cytoplasm)
   Genes: URA6 [YKL024C]

15. nucleoside diphosphatase, EC 3.6.1.5
   H2O + UDP -> H+ + phosphate + UMP  (cytoplasm)
   Genes: YND1 [YER005W]
   Evidence: PMID 10409709

16. nucleoside diphosphate kinase, EC 2.7.4.6
   ATP + dTDP -> ADP + dTTP  (cytoplasm)
   Genes: YNK1 [YKL067W]

17. nucleoside-diphosphate kinase (ATP:UDP), EC 2.7.4.6
   ATP + UDP -> ADP + UTP  (cytoplasm)
   Genes: YNK1 [YKL067W]

18. CTP synthase (NH3), EC 6.3.4.2
   ammonium + ATP + UTP -> ADP + CTP + 2 H+ + phosphate  (cytoplasm)
   Genes: URA7 [YBL039C] or URA8 [YJR103W]

19. nucleoside triphosphatase, EC 3.6.1.5
   CTP + H2O -> CDP + H+ + phosphate  (cytoplasm)
   Genes: YND1 [YER005W]

20. nucleoside diphosphatase, EC 3.6.1.5
   CDP + H2O -> CMP + H+ + phosphate  (cytoplasm)
   Genes: YND1 [YER005W]

21. nucleoside diphosphate kinase, EC 2.7.4.6
   ATP + CDP -> ADP + CTP  (cytoplasm)
   Genes: YNK1 [YKL067W]

22. ribonucleoside-triphosphate reductase (CTP)
   CTP + H+ + TRX1 -> dCTP + H2O + TRX1 disulphide  (cytoplasm)
   Genes: TRX2 [YGR209C]
   Note: alternative MetaNetX ID MNXR137378 (PR #220) | model.S(601,742) curated (PR #222)

23. ribonucleotide reductase, EC 1.17.4.1
   CDP + H+ + TRX1 -> dCDP + H2O + TRX1 disulphide  (cytoplasm)
   Genes: RNR1 [YER070W] or RNR4 [YGR180C] or RNR3 [YIL066C] or RNR2 [YJL026W]
   Note: alternative MetaNetX ID MNXR137339 (PR #220) | model.S(601,747) curated (PR #222)

24. nucleoside diphosphate kinase, EC 2.7.4.6
   ATP + dCDP -> ADP + dCTP  (cytoplasm)
   Genes: YNK1 [YKL067W]

25. cytidylate kinase (dCMP)
   ATP + dCMP <-> ADP + dCDP  (cytoplasm)
   Genes: URA6 [YKL024C]

26. nucleoside triphosphatase, EC 3.6.1.5
   H2O + UTP -> H+ + phosphate + UDP  (cytoplasm)
   Genes: YND1 [YER005W]
   Evidence: PMID 10409709

27. ribonucleoside-triphosphate reductase (UTP)
   H+ + UTP + TRX1 -> dUTP + H2O + TRX1 disulphide  (cytoplasm)
   Genes: TRX2 [YGR209C]
   Note: alternative MetaNetX ID MNXR137379 (PR #220) | model.S(601,744) curated (PR #222)

28. orotidine-5'-phosphate decarboxylase, EC 4.1.1.23
   H+ + orotidine 5'-(dihydrogen phosphate) -> carbon dioxide + UMP  (cytoplasm)
   Genes: URA3 [YEL021W]

29. ribonucleotide reductase, EC 1.17.4.1
   CDP + H+ + TRX1 -> dCDP + H2O + TRX1 disulphide  (nucleus)
   Genes: RNR1 [YER070W] or RNR4 [YGR180C] or RNR3 [YIL066C] or RNR2 [YJL026W]
   Note: alternative MetaNetX ID MNXR137339 (PR #220) | model.S(607,748) curated (PR #222)

30. UMP kinase, EC 2.7.4.14
   ATP + UMP -> ADP + UDP  (nucleus)
   Genes: URA6 [YKL024C]

31. uridylate kinase (dUMP), EC 2.7.4.14
   ATP + dUMP -> ADP + dUDP  (nucleus)
   Genes: URA6 [YKL024C]

32. CMP nucleosidase
   CMP + H2O -> cytosine + ribose-5-phosphate  (cytoplasm)

33. cytosine deaminase, EC 3.5.4.1
   cytosine + H+ + H2O -> ammonium + uracil  (cytoplasm)
   Genes: FCY1 [YPR062W]

34. yUMP synthetase, EC 5.4.99.-, 5.4.99.25, 5.4.99.44, 5.4.99.45
   ribose-5-phosphate + uracil <-> H2O + pseudouridine 5'-phosphate  (cytoplasm)
   Genes: DEG1 [YFL001W] or PUS2 [YGL063W] or PUS4 [YNL292W] or PUS1 [YPL212C]

35. pyrimidine-nucleoside phosphorylase (uracil)
   phosphate + uridine <-> alpha-D-ribose 1-phosphate(2-) + uracil  (cytoplasm)

36. cytidylate kinase (CMP)
   ATP + CMP -> ADP + CDP  (cytoplasm)
   Genes: URA6 [YKL024C]

37. alkaline phosphatase, EC 3.1.3.-
   H2O + uridine 2'-phosphate -> phosphate + uridine  (cytoplasm)
   Note: added after the Biolog update (PR #149); rhea:37355;uridine 2'-phosphate_P Source

38. Uridine 3'-monophosphate phosphohydrolase, EC 3.1.3.6
   H2O + 3'-UMP -> phosphate + uridine  (cytoplasm)
   Note: added after the Biolog update (PR #149); rhea:27890;3'-UMP_P Source

39. alkaline phosphatase, EC 3.1.3.-
   H2O + cytidine 2'-phosphate -> cytidine + phosphate  (cytoplasm)
   Note: added after the Biolog update (PR #149); rhea:37351;cytidine 2'-phosphate_P Source

40. deoxynucleotide 3'-phosphatase, EC 3.1.3.34
   H2O + thymidine 3'-monophosphate -> phosphate + thymidine  (cytoplasm)
   Note: added after the Biolog update (PR #149); rhea:37247;thymidine 3'-monophosphate_P Source

41. thymidine kinase (ATP:thymidine)
   ATP + thymidine -> ADP + dTMP + H+  (cytoplasm)

42. nucleotide-specific phosphatase (thymidine 5'-monophosphate)
   H2O + thymidine 5'-monophosphate -> phosphate + thymidine  (cytoplasm)
   Note: added after the Biolog update (PR #149); thymidine 5'-monophosphate_P Source

43. 5-methylcytosine deaminase, EC 3.5.4.1
   H+ + H2O + 5-methylcytosine -> ammonium + thymine  (cytoplasm)
   Genes: FCY1 [YPR062W]
   Note: New rxns from databases curation (PR #304)

44. nucleoside diphosphate kinase, EC 2.7.4.6
   ATP + CDP -> ADP + CTP  (mitochondrion)
   Genes: YNK1 [YKL067W]
   Note: New rxns from databases curation (PR #304)

45. nucleoside diphosphate kinase, EC 2.7.4.6
   ATP + dADP -> ADP + dATP  (mitochondrion)
   Genes: YNK1 [YKL067W]
   Note: New rxns from databases curation (PR #304)

46. nucleoside diphosphate kinase, EC 2.7.4.6
   ATP + dCDP -> ADP + dCTP  (mitochondrion)
   Genes: YNK1 [YKL067W]
   Note: New rxns from databases curation (PR #304)

47. nucleoside diphosphate kinase, EC 2.7.4.6
   ATP + dGDP -> ADP + dGTP  (mitochondrion)
   Genes: YNK1 [YKL067W]
   Note: New rxns from databases curation (PR #304)

48. nucleoside diphosphate kinase, EC 2.7.4.6
   ATP + dTDP -> ADP + dTTP  (mitochondrion)
   Genes: YNK1 [YKL067W]
   Note: New rxns from databases curation (PR #304)

49. nucleoside diphosphate kinase, EC 2.7.4.6
   ATP + GDP -> ADP + GTP  (mitochondrion)
   Genes: YNK1 [YKL067W]
   Note: New rxns from databases curation (PR #304)

50. nucleoside diphosphate kinase, EC 2.7.4.6
   ATP + IDP -> ADP + ITP  (mitochondrion)
   Genes: YNK1 [YKL067W]
   Note: New rxns from databases curation (PR #304)

51. nucleoside diphosphate kinase, EC 2.7.4.6
   ATP + dIDP <-> ADP + dITP  (mitochondrion)
   Genes: YNK1 [YKL067W]
   Note: New rxns from databases curation (PR #304)

52. nucleoside diphosphate kinase, EC 2.7.4.6
   ATP + dUDP <-> ADP + dUTP  (mitochondrion)
   Genes: YNK1 [YKL067W]
   Note: New rxns from databases curation (PR #304)

Genes: URA2, CPA2, CPA1, URA7, URA8, FCY1, DCD1, URA4, HAM1, DUT1, URA1, YND1, YNK1, URA5, URA10, URA3, TRX2, RNR1, RNR4, RNR3, RNR2, CDC21, URA6, FUR1, DEG1, PUS2, PUS4, PUS1

Subsystem: Pyrimidine metabolism